One subsystem of Generated from BioCyc Pathway/Genome Database (djinnome/ecol316435-wgscyc), a genome-scale metabolic model of an organism or community that the file does not name: 3 reactions.
The model file names no subsystems; reactions are grouped by the subsystem or pathway that their identifiers have in BiGG, VMH, KEGG or MetaCyc, so a group may be only a fragment of its pathway.

reaction | equation | compartment | EC | gene rule | PMID
Succinyl-CoA:L-homoserine O-succinyltransferase | L-homoserine: C4H9NO3 + succinyl-CoA: C25H35N7O19P3S => O-succinyl-L-homoserine: C8H12NO6 + coenzyme A: C21H32N7O16P3S | CCO-CYTOSOL | - | - | -
4-O-succinyl-L-homoserine:L-cysteine S-(3-amino-3-carboxypropyl)transferase | L-cysteine: C3H7NO2S + O-succinyl-L-homoserine: C8H12NO6 => H+: H + succinate: C4H4O4 + L-cystathionine: C7H14N2O4S | CCO-CYTOSOL | - | - | -
5-methyltetrahydropteroyltri-L-glutamate:L-homocysteine S-methyltransferase | 4 H+: H + 5-methyltetrahydropteroyltri-L-glutamate: C30H35N9O12 + L-homocysteine: C4H9NO2S => tetrahydropteroyl tri-L-glutamate: C29H37N9O12 + L-methionine: C5H11NO2S | CCO-CYTOSOL | - | - | -

Subsystem: L-methionine biosynthesis I